# Microbial metabolism in diverse environments - Gluconacetobacter diazotrophicus PA1 5 (Brazil) (part 2 of 2)
KEGG pathway gdi01120
Organism: Gluconacetobacter diazotrophicus PA1 5 (Brazil) (Prokaryotes > Bacteria > Alphaproteobacteria > Gluconacetobacter)
Derived from the reference map by orthology, which does not show that the pathway is active here.

## Further reactions
  D-Ribose 5-phosphate <=> 5-Phospho-alpha-D-ribose 1-diphosphate. ATP + D-Ribose 5-phosphate <=> AMP + 5-Phospho-alpha-D-ribose 1-diphosphate (R01049, EC 2.7.6.1). Catalysed by ribose-phosphate pyrophosphokinase: prs (GDI0933).
  L-Serine <=> O-Acetyl-L-serine. L-Serine + Acetyl-CoA <=> O-Acetyl-L-serine + CoA (R00586, EC 2.3.1.30). Catalysed by serine O-acetyltransferase: cysE (GDI2349), cysE (GDI2646).
  Hydrogen sulfide + O-Acetyl-L-serine <=> Acetate + L-Cysteine. O-Acetyl-L-serine + Hydrogen sulfide <=> L-Cysteine + Acetate (R00897, EC 2.5.1.47). Catalysed by cysteine synthase: cysB (GDI0737), GDI1480.
  L-Serine <=> 5,10-Methylenetetrahydromethanopterin. L-Serine + 5,6,7,8-Tetrahydromethanopterin <=> 5,10-Methylenetetrahydromethanopterin + Glycine + H2O (R09099, EC 2.1.2.1). Catalysed by glycine hydroxymethyltransferase: glyA.
  2-Phospho-D-glycerate <=> 3-Phospho-D-glycerate (R01518, EC 5.4.2.12). Catalysed by 2,3-bisphosphoglycerate-independent phosphoglycerate mutase: GDI3347.
  alpha-D-Glucose 6-phosphate <=> beta-D-Fructose 6-phosphate (R02740, EC 5.3.1.9). Catalysed by transaldolase / glucose-6-phosphate isomerase: tal.
  Methylamine <=> Formaldehyde. Methylamine + H2O + 2 Amicyanin <=> Formaldehyde + Ammonia + 2 Reduced amicyanin + 2 H+ (R00606, EC 1.4.9.1). Catalysed by methylamine dehydrogenase light chain: mauA (GDI0273), mauA (GDI1807); methylamine dehydrogenase heavy chain: mauB (GDI0271), mauB (GDI1806).
  S-(Hydroxymethyl)glutathione <=> S-Formylglutathione. S-(Hydroxymethyl)glutathione + NAD+ <=> S-Formylglutathione + NADH + H+ (R06983, EC 1.1.1.284). Catalysed by S-(hydroxymethyl)glutathione dehydrogenase / alcohol dehydrogenase: frmA (GDI1852).
  S-Formylglutathione <=> Formate. S-Formylglutathione + H2O <=> Formate + Glutathione (R00527, EC 3.1.2.12). Catalysed by S-formylglutathione hydrolase: GDI1853.
  D-Gluconic acid <=> 6-Phospho-D-gluconate. ATP + D-Gluconic acid <=> ADP + 6-Phospho-D-gluconate (R01737, EC 2.7.1.12). Catalysed by gluconokinase: GDI0293, GDI3115.
  D-Gluconic acid <=> 2-Keto-D-gluconic acid. D-Gluconic acid + FAD <=> 2-Keto-D-gluconic acid + FADH2 (R01741, EC 1.1.99.3). Catalysed by gluconate 2-dehydrogenase alpha chain: GDI0855; gluconate 2-dehydrogenase gamma chain: GDI0854; gluconate 2-dehydrogenase (acceptor) , cytochrome c subunit: GDI0856.
  L-Aspartate 4-semialdehyde <=> (2S,4S)-4-Hydroxy-2,3,4,5-tetrahydrodipicolinate. L-Aspartate 4-semialdehyde + Pyruvate <=> (2S,4S)-4-Hydroxy-2,3,4,5-tetrahydrodipicolinate + H2O (R10147, EC 4.3.3.7). Catalysed by 4-hydroxy-tetrahydrodipicolinate synthase: dapA (GDI1879), dapA (GDI2715).
  Xanthine <=> Urate. Xanthine + NAD+ + H2O <=> Urate + NADH + H+ (R02103, EC 1.17.1.4). Catalysed by xanthine dehydrogenase small subunit: xdhA (GDI2003); xanthine dehydrogenase large subunit: xdhB (GDI2002).
  (S)-Allantoin <=> Allantoate. (S)-Allantoin + H2O <=> Allantoate (R02425, EC 3.5.2.5). Catalysed by allantoinase: GDI1993.
  Ammonia <=> L-Glutamine. ATP + L-Glutamate + Ammonia <=> ADP + Orthophosphate + L-Glutamine (R00253, EC 6.3.1.2). Catalysed by glutamine synthetase: glnA (GDI0525).
  Allantoate <=> (S)-Ureidoglycine. Allantoate + H2O <=> (S)-Ureidoglycine + Ammonia + CO2 (R02423, EC 3.5.3.9). Catalysed by allantoate deiminase: GDI1995.
  Urate <=> 5-Hydroxyisourate. Urate + NADH + H+ + Oxygen <=> 5-Hydroxyisourate + NAD+ + H2O (R09514, EC 1.14.13.113). Catalysed by FAD-dependent urate hydroxylase: GDI1999.
  Acrylic acid <=> Acrylamide. Acrylic acid + Ammonia <=> Acrylamide + H2O (R05551, EC 3.5.1.4). Catalysed by amidase: Gln (GDI3617).
  3'-Phosphoadenylyl sulfate <=> Adenylyl sulfate. 3'-Phosphoadenylyl sulfate + H2O <=> Adenylyl sulfate + Orthophosphate (R00508, EC 3.1.3.7). Catalysed by 3'(2'), 5'-bisphosphate nucleotidase: GDI3321.
  O-Succinyl-L-homoserine + Hydrogen sulfide <=> L-Homocysteine + Succinate (R01288, EC 2.5.1.-). Catalysed by O-succinylhomoserine sulfhydrylase: metB (GDI0780).
  Hydrogen sulfide <=> Polysulfide. n Hydrogen sulfide + n Quinone <=> Polysulfide + n Hydroquinone (R10152, EC 1.8.5.4). Catalysed by sulfide:quinone oxidoreductase: GDI1147.
  Nitrogen <=> Ammonia. 16 ATP + Nitrogen + 8 Reduced ferredoxin + 8 H+ + 16 H2O <=> 16 Orthophosphate + 16 ADP + 8 Oxidized ferredoxin + 2 Ammonia + Hydrogen (R05185, EC 1.18.6.1). Catalysed by nitrogenase molybdenum-iron protein alpha chain: nifD; nitrogenase iron protein NifH: nifH; nitrogenase molybdenum-iron protein beta chain: nifK.
  Thiosulfate <=> Sulfite. Thiosulfate + Cyanide ion <=> Sulfite + Thiocyanate (R01931, EC 2.8.1.1). Catalysed by thiosulfate/3-mercaptopyruvate sulfurtransferase: sseA (GDI1968).
  Parapyruvate <=> Pyruvate. Parapyruvate <=> 2 Pyruvate (R00008, EC 4.1.3.17). Catalysed by 4-hydroxy-4-methyl-2-oxoglutarate aldolase: GDI0193.
  D-Glucose 1-phosphate <=> UDP-glucose. UTP + D-Glucose 1-phosphate <=> Diphosphate + UDP-glucose (R00289, EC 2.7.7.9). Catalysed by UTP--glucose-1-phosphate uridylyltransferase: exoN (GDI1898).
  UDP-glucose <=> UDP-glucuronate. UDP-glucose + H2O + 2 NAD+ <=> UDP-glucuronate + 2 NADH + 2 H+ (R00286, EC 1.1.1.22). Catalysed by UDPglucose 6-dehydrogenase: GDI1140, ugd (GDI2545).
  4-Carboxy-4-hydroxy-2-oxoadipate <=> Pyruvate + Oxaloacetate. 4-Carboxy-4-hydroxy-2-oxoadipate <=> Oxaloacetate + Pyruvate (R00350, EC 4.1.3.17). Catalysed by 4-hydroxy-4-methyl-2-oxoglutarate aldolase: GDI0193.
  O-Phospho-L-serine <=> L-Serine. O-Phospho-L-serine + H2O <=> L-Serine + Orthophosphate (R00582, EC 3.1.3.3). Catalysed by phosphoserine phosphatase: serB (GDI0020).
  Ethanol <=> Acetaldehyde. Ethanol + NADP+ <=> Acetaldehyde + NADPH + H+ (R00746, EC 1.1.1.2). Catalysed by alcohol dehydrogenase (NADP+): adhC (GDI2530).
  Ethanol <=> Acetaldehyde. Ethanol + NAD+ <=> Acetaldehyde + NADH + H+ (R00754, EC 1.1.1.1). Catalysed by S-(hydroxymethyl)glutathione dehydrogenase / alcohol dehydrogenase: frmA; alcohol dehydrogenase, propanol-preferring: adh (GDI0902), adh (GDI2473).
  D-Fructose 1-phosphate <=> Glycerone phosphate. D-Fructose 1-phosphate <=> Glycerone phosphate + D-Glyceraldehyde (R02568, EC 4.1.2.13). Catalysed by fructose-bisphosphate aldolase, class I: fbaB.
  alpha-D-Glucose <=> beta-D-Glucose (R01602, EC 5.1.3.3). Catalysed by aldose 1-epimerase: galM (GDI0866), GDI2105.
  beta-D-Glucose <=> D-Glucono-1,5-lactone. beta-D-Glucose + NAD+ <=> D-Glucono-1,5-lactone + NADH + H+ (R01520, EC 1.1.1.47). Catalysed by glucose 1-dehydrogenase: gdh (GDI2625).
  beta-D-Glucose <=> D-Glucono-1,5-lactone. beta-D-Glucose + NADP+ <=> D-Glucono-1,5-lactone + NADPH + H+ (R01521, EC 1.1.1.47). Catalysed by glucose 1-dehydrogenase: gdh.
  beta-D-Glucose <=> beta-D-Glucose 6-phosphate. ATP + beta-D-Glucose <=> ADP + beta-D-Glucose 6-phosphate (R01600, EC 2.7.1.2). Catalysed by glucokinase: GDI1760.
  alpha-D-Glucose <=> alpha-D-Glucose 6-phosphate. ATP + alpha-D-Glucose <=> ADP + alpha-D-Glucose 6-phosphate (R01786, EC 2.7.1.2). Catalysed by glucokinase: GDI1760.
  D-Glucose 1-phosphate <=> alpha-D-Glucose 6-phosphate (R00959, EC 5.4.2.2). Catalysed by phosphoglucomutase: pgm (GDI3137).
  myo-Inositol <=> 2,4,6/3,5-Pentahydroxycyclohexanone. myo-Inositol + NAD+ <=> 2,4,6/3,5-Pentahydroxycyclohexanone + NADH + H+ (R01183, EC 1.1.1.18). Catalysed by myo-inositol 2-dehydrogenase / D-chiro-inositol 1-dehydrogenase: idhA (GDI0366).
  2,4,6/3,5-Pentahydroxycyclohexanone <=> 3D-3,5/4-Trihydroxycyclohexane-1,2-dione. 2,4,6/3,5-Pentahydroxycyclohexanone <=> 3D-3,5/4-Trihydroxycyclohexane-1,2-dione + H2O (R02782, EC 4.2.1.44). Catalysed by inosose dehydratase: iolE (GDI0363).
  3D-3,5/4-Trihydroxycyclohexane-1,2-dione <=> 5-Deoxy-D-glucuronate. 3D-3,5/4-Trihydroxycyclohexane-1,2-dione + H2O <=> 5-Deoxy-D-glucuronate (R08603, EC 3.7.1.22). Catalysed by 3D-(3,5/4)-trihydroxycyclohexane-1,2-dione acylhydrolase (decyclizing): iolD (GDI0362).
  5-Deoxy-D-glucuronate <=> 2-Deoxy-5-keto-D-gluconic acid (R08503, EC 5.3.1.30). Catalysed by 5-deoxy-glucuronate isomerase: IolB (GDI0364).
  2-Deoxy-5-keto-D-gluconic acid <=> 2-Deoxy-5-keto-D-gluconic acid 6-phosphate. 2-Deoxy-5-keto-D-gluconic acid + ATP <=> 2-Deoxy-5-keto-D-gluconic acid 6-phosphate + ADP (R05661, EC 2.7.1.92). Catalysed by 5-dehydro-2-deoxygluconokinase: iolC (GDI0361).
  Pyridoxine <=> Pyridoxal. Pyridoxine + NADP+ <=> Pyridoxal + NADPH + H+ (R01708, EC 1.1.1.65). Catalysed by pyridoxine 4-dehydrogenase: GDI1380, GDI2841.
  Pyridoxamine <=> Pyridoxal. Pyridoxamine + H2O + Oxygen <=> Pyridoxal + Ammonia + Hydrogen peroxide (R01710, EC 1.4.3.5). Catalysed by pyridoxamine 5'-phosphate oxidase: pdxH (GDI3232).
  Pyridoxine <=> Pyridoxal. Pyridoxine + Oxygen <=> Pyridoxal + Hydrogen peroxide (R01711, EC 1.4.3.5). Catalysed by pyridoxamine 5'-phosphate oxidase: pdxH.
  L-Homoserine <=> O-Phospho-L-homoserine. ATP + L-Homoserine <=> ADP + O-Phospho-L-homoserine (R01771, EC 2.7.1.39). Catalysed by homoserine kinase type II: GDI3101.
  O-Phospho-L-homoserine <=> L-Threonine. O-Phospho-L-homoserine + H2O <=> L-Threonine + Orthophosphate (R01466, EC 4.2.3.1). Catalysed by threonine synthase: thrC (GDI2088).
  L-Threonine <=> Glycine. L-Threonine <=> Glycine + Acetaldehyde (R00751, EC 4.1.2.48). Catalysed by threonine aldolase: GDI1304, ltaE (GDI2428).
  L-Homoserine <=> L-Aspartate 4-semialdehyde. L-Homoserine + NAD+ <=> L-Aspartate 4-semialdehyde + NADH + H+ (R01773, EC 1.1.1.3). Catalysed by homoserine dehydrogenase: GDI1033.
  L-Homoserine <=> L-Aspartate 4-semialdehyde. L-Homoserine + NADP+ <=> L-Aspartate 4-semialdehyde + NADPH + H+ (R01775, EC 1.1.1.3). Catalysed by homoserine dehydrogenase: GDI1033.
  L-Homoserine <=> O-Succinyl-L-homoserine. Succinyl-CoA + L-Homoserine <=> CoA + O-Succinyl-L-homoserine (R01777, EC 2.3.1.46). Catalysed by homoserine O-acetyltransferase/O-succinyltransferase: metX (GDI3228).
  Testosterone <=> Androstenedione. Testosterone + NAD+ <=> Androstenedione + NADH + H+ (R01836, EC 1.1.1.51). Catalysed by 3(or 17)beta-hydroxysteroid dehydrogenase: GDI2584.
  Testosterone <=> Androstenedione. Testosterone + NADP+ <=> Androstenedione + NADPH + H+ (R01838, EC 1.1.1.51). Catalysed by 3(or 17)beta-hydroxysteroid dehydrogenase: GDI2584.
  (S)-Lactaldehyde <=> (S)-Lactate. (S)-Lactaldehyde + NAD+ + H2O <=> (S)-Lactate + NADH + H+ (R01446, EC 1.2.1.22). Catalysed by lactaldehyde dehydrogenase / glycolaldehyde dehydrogenase: aldA.
  2-Dehydro-3-deoxy-L-rhamnonate <=> 2,4-Diketo-3-deoxy-L-fuconate. 2-Dehydro-3-deoxy-L-rhamnonate + NAD+ <=> 2,4-Diketo-3-deoxy-L-fuconate + NADH + H+ (R11339, EC 1.1.1.401). Catalysed by 2-dehydro-3-deoxy-L-rhamnonate dehydrogenase (NAD+): GDI3269.
  2,4-Diketo-3-deoxy-L-fuconate <=> (S)-Lactate. 2,4-Diketo-3-deoxy-L-fuconate + H2O <=> (S)-Lactate + Pyruvate (R10691, EC 3.7.1.26). Catalysed by 2,4-didehydro-3-deoxy-L-rhamnonate hydrolase: GDI0995.
  N-Succinyl-LL-2,6-diaminoheptanedioate <=> LL-2,6-Diaminoheptanedioate. N-Succinyl-LL-2,6-diaminoheptanedioate + H2O <=> Succinate + LL-2,6-Diaminoheptanedioate (R02734, EC 3.5.1.18). Catalysed by succinyl-diaminopimelate desuccinylase: dapE (GDI2131), GDI2703.
  LL-2,6-Diaminoheptanedioate <=> meso-2,6-Diaminoheptanedioate (R02735, EC 5.1.1.7). Catalysed by diaminopimelate epimerase: dapF (GDI2306).
  meso-2,6-Diaminoheptanedioate <=> L-Lysine. meso-2,6-Diaminoheptanedioate <=> L-Lysine + CO2 (R00451, EC 4.1.1.20). Catalysed by diaminopimelate decarboxylase: lysA (GDI2973).
  L-Fucose <=> L-Fuculose (R03163, EC 5.3.1.25, 5.3.1.3). Catalysed by L-fucose/D-arabinose isomerase: fucI (GDI2657).
  2-Carboxy-2,5-dihydro-5-oxofuran-2-acetate <=> 3-Carboxy-cis,cis-muconate (R03307, EC 5.5.1.2). Catalysed by 3-carboxy-cis,cis-muconate cycloisomerase: pcaB (GDI3627).
  2-Carboxy-2,5-dihydro-5-oxofuran-2-acetate <=> 2-Oxo-2,3-dihydrofuran-5-acetate. 2-Carboxy-2,5-dihydro-5-oxofuran-2-acetate <=> 2-Oxo-2,3-dihydrofuran-5-acetate + CO2 (R03470, EC 4.1.1.44). Catalysed by 4-carboxymuconolactone decarboxylase: pcaC (GDI2770), GDI2847.
  O-Phospho-L-serine <=> 3-Phosphonooxypyruvate. O-Phospho-L-serine + 2-Oxoglutarate <=> 3-Phosphonooxypyruvate + L-Glutamate (R04173, EC 2.6.1.52). Catalysed by phosphoserine aminotransferase: GDI2257.
  2,3,4,5-Tetrahydrodipicolinate <=> (2S,4S)-4-Hydroxy-2,3,4,5-tetrahydrodipicolinate. 2,3,4,5-Tetrahydrodipicolinate + NAD+ + H2O <=> (2S,4S)-4-Hydroxy-2,3,4,5-tetrahydrodipicolinate + NADH + H+ (R04198, EC 1.17.1.8). Catalysed by 4-hydroxy-tetrahydrodipicolinate reductase: dapB (GDI1260).
  2,3,4,5-Tetrahydrodipicolinate <=> (2S,4S)-4-Hydroxy-2,3,4,5-tetrahydrodipicolinate. 2,3,4,5-Tetrahydrodipicolinate + NADP+ + H2O <=> (2S,4S)-4-Hydroxy-2,3,4,5-tetrahydrodipicolinate + NADPH + H+ (R04199, EC 1.17.1.8). Catalysed by 4-hydroxy-tetrahydrodipicolinate reductase: dapB.
  Protoanemonin <=> cis-Acetylacrylate. Protoanemonin + H2O <=> cis-Acetylacrylate (R05510, EC 3.1.1.45). Catalysed by carboxymethylenebutenolidase: GDI3255.
  2,3,4,5-Tetrahydrodipicolinate <=> N-Succinyl-2-L-amino-6-oxoheptanedioate. Succinyl-CoA + 2,3,4,5-Tetrahydrodipicolinate + H2O <=> CoA + N-Succinyl-2-L-amino-6-oxoheptanedioate (R04365, EC 2.3.1.117). Catalysed by 2,3,4,5-tetrahydropyridine-2,6-dicarboxylate N-succinyltransferase: dapD (GDI2132).
  N-Succinyl-LL-2,6-diaminoheptanedioate <=> N-Succinyl-2-L-amino-6-oxoheptanedioate. N-Succinyl-LL-2,6-diaminoheptanedioate + 2-Oxoglutarate <=> N-Succinyl-2-L-amino-6-oxoheptanedioate + L-Glutamate (R04475, EC 2.6.1.17). Catalysed by acetylornithine/N-succinyldiaminopimelate aminotransferase: argD (GDI1464); N-succinyldiaminopimelate aminotransferase: GDI0527.
  cis-4-Carboxymethylenebut-2-en-4-olide <=> 2-Maleylacetate. cis-4-Carboxymethylenebut-2-en-4-olide + H2O <=> 2-Maleylacetate (R03893, EC 3.1.1.45). Catalysed by carboxymethylenebutenolidase: GDI3255.
  Chloroacetaldehyde <=> Chloroacetic acid. Chloroacetaldehyde + NAD+ + H2O <=> Chloroacetic acid + NADH + H+ (R05286, EC 1.2.1.3). Catalysed by aldehyde dehydrogenase (NAD+): aldA.
  Chloroacetic acid <=> Glycolate. Chloroacetic acid + H2O <=> Glycolate + Hydrochloric acid (R05287, EC 3.8.1.2, 3.8.1.3). Catalysed by 2-haloacid dehalogenase: GDI0459; haloacetate dehalogenase: GDI1890.
  trans-3-Chloro-2-propene-1-ol <=> trans-3-Chloroallyl aldehyde. trans-3-Chloro-2-propene-1-ol + NAD+ <=> trans-3-Chloroallyl aldehyde + NADH + H+ (R05233, EC 1.1.1.1). Catalysed by S-(hydroxymethyl)glutathione dehydrogenase / alcohol dehydrogenase: frmA; alcohol dehydrogenase, propanol-preferring: adh.
  trans-3-Chloroallyl aldehyde <=> trans-3-Chloroacrylic acid. trans-3-Chloroallyl aldehyde + H2O <=> trans-3-Chloroacrylic acid + 2 H+ (R05237, EC 1.2.1.3). Catalysed by aldehyde dehydrogenase (NAD+): aldA.
  cis-3-Chloro-2-propene-1-ol <=> cis-3-Chloroallyl aldehyde. cis-3-Chloro-2-propene-1-ol + NAD+ <=> cis-3-Chloroallyl aldehyde + NADH + H+ (R05234, EC 1.1.1.1). Catalysed by S-(hydroxymethyl)glutathione dehydrogenase / alcohol dehydrogenase: frmA; alcohol dehydrogenase, propanol-preferring: adh.
  cis-3-Chloroallyl aldehyde <=> cis-3-Chloroacrylic acid. cis-3-Chloroallyl aldehyde + H2O <=> cis-3-Chloroacrylic acid + 2 H+ (R05238, EC 1.2.1.3). Catalysed by aldehyde dehydrogenase (NAD+): aldA.
  Lactoyl-CoA <=> (S)-Lactate. Lactoyl-CoA + Acetate <=> (S)-Lactate + Acetyl-CoA (R05508, EC 2.8.3.1). Catalysed by propionate CoA-transferase: GDI1530.
  cis-2-Chloro-4-carboxymethylenebut-2-en-1,4-olide <=> 2-Chloromaleylacetate. cis-2-Chloro-4-carboxymethylenebut-2-en-1,4-olide + H2O <=> 2-Chloromaleylacetate (R05511, EC 3.1.1.45). Catalysed by carboxymethylenebutenolidase: GDI3255.
  trans-4-Carboxymethylenebut-2-en-4-olide <=> 2-Maleylacetate. trans-4-Carboxymethylenebut-2-en-4-olide + H2O <=> 2-Maleylacetate (R06838, EC 3.1.1.45). Catalysed by carboxymethylenebutenolidase: GDI3255.
  2,5-Dichloro-carboxymethylenebut-2-en-4-olide <=> 2,5-Dichloro-4-oxohex-2-enedioate. 2,5-Dichloro-carboxymethylenebut-2-en-4-olide + H2O <=> 2,5-Dichloro-4-oxohex-2-enedioate (R06835, EC 3.1.1.45). Catalysed by carboxymethylenebutenolidase: GDI3255.
  1-Hydroxymethylnaphthalene <=> 1-Naphthaldehyde. 1-Hydroxymethylnaphthalene + NAD+ <=> 1-Naphthaldehyde + NADH + H+ (R06917, EC 1.1.1.1). Catalysed by S-(hydroxymethyl)glutathione dehydrogenase / alcohol dehydrogenase: frmA; alcohol dehydrogenase, propanol-preferring: adh.
  (2-Naphthyl)methanol <=> 2-Naphthaldehyde. (2-Naphthyl)methanol + NAD+ <=> 2-Naphthaldehyde + NADH + H+ (R06927, EC 1.1.1.1). Catalysed by S-(hydroxymethyl)glutathione dehydrogenase / alcohol dehydrogenase: frmA; alcohol dehydrogenase, propanol-preferring: adh.
  2-Phenylacetamide <=> Phenylacetic acid. 2-Phenylacetamide + H2O <=> Phenylacetic acid + Ammonia (R02540, EC 3.5.1.4). Catalysed by amidase: Gln.
  Phenylacetonitrile <=> Phenylacetic acid. Phenylacetonitrile + 2 H2O <=> Phenylacetic acid + Ammonia (R07855, EC 3.5.5.1). Catalysed by nitrilase: nitA (GDI3743).
  Benzonitrile <=> Benzoate. Benzonitrile + 2 H2O <=> Benzoate + Ammonia (R05591, EC 3.5.5.1). Catalysed by nitrilase: nitA.
  Benzamide <=> Benzoate. Benzamide + H2O <=> Benzoate + Ammonia (R05590, EC 3.5.1.4). Catalysed by amidase: Gln.
  Trinitrotoluene <=> 4-Hydroxylamino-2,6-dinitrotoluene. Trinitrotoluene + 2 NADPH + 2 H+ <=> 4-Hydroxylamino-2,6-dinitrotoluene + 2 NADP+ + H2O (R08014, EC 1.-.-.-). Catalysed by N-ethylmaleimide reductase: nemA (GDI2773).
  Trinitrotoluene <=> 4-Hydroxylamino-2,6-dinitrotoluene. Trinitrotoluene + 2 NADH + 2 H+ <=> 4-Hydroxylamino-2,6-dinitrotoluene + 2 NAD+ + H2O (R08017, EC 1.-.-.-). Catalysed by N-ethylmaleimide reductase: nemA.
  Trinitrotoluene <=> 2-Hydroxylamino-4,6-dinitrotoluene. Trinitrotoluene + 2 NADH + 2 H+ <=> 2-Hydroxylamino-4,6-dinitrotoluene + 2 NAD+ + H2O (R08042, EC 1.-.-.-). Catalysed by N-ethylmaleimide reductase: nemA.
  5-Fluoromuconolactone <=> 2-Maleylacetate. 5-Fluoromuconolactone + H2O <=> 2-Maleylacetate + Hydrofluoric acid (R08120, EC 3.1.1.45). Catalysed by carboxymethylenebutenolidase: GDI3255.
  4-Fluoromuconolactone <=> 2-Maleylacetate. 4-Fluoromuconolactone + H2O <=> 2-Maleylacetate + Hydrofluoric acid (R08121, EC 3.1.1.45). Catalysed by carboxymethylenebutenolidase: GDI3255.
  L-Fucono-1,5-lactone <=> L-Fuconate. L-Fucono-1,5-lactone + H2O <=> L-Fuconate (R10689, EC 3.1.1.120). Catalysed by L-fucono-1,5-lactonase: GDI2662.
  L-Fuconate <=> 2-Dehydro-3-deoxy-L-fuconate. L-Fuconate <=> 2-Dehydro-3-deoxy-L-fuconate + H2O (R03688, EC 4.2.1.68). Catalysed by L-fuconate dehydratase: mdlA (GDI2665).
  2-Dehydro-3-deoxy-L-fuconate <=> 2,4-Diketo-3-deoxy-L-fuconate. 2-Dehydro-3-deoxy-L-fuconate + NAD+ <=> 2,4-Diketo-3-deoxy-L-fuconate + NADH + H+ (R10690, EC 1.1.1.434). Catalysed by 2-dehydro-3-deoxy-L-fuconate 4-dehydrogenase: GDI2667.
  2,3,5-Trichlorodienelactone <=> 2,3,5-Trichloromaleylacetate. 2,3,5-Trichlorodienelactone + H2O <=> 2,3,5-Trichloromaleylacetate (R09136, EC 3.1.1.45). Catalysed by carboxymethylenebutenolidase: GDI3255.
  3-Chloro-2-methyldienelactone <=> 3-Chloro-2-methylmaleylacetate. 3-Chloro-2-methyldienelactone + H2O <=> 3-Chloro-2-methylmaleylacetate (R09220, EC 3.1.1.45). Catalysed by carboxymethylenebutenolidase: GDI3255.
  2-Chloro-5-methyl-cis-dienelactone <=> 2-Chloro-5-methylmaleylacetate. 2-Chloro-5-methyl-cis-dienelactone + H2O <=> 2-Chloro-5-methylmaleylacetate (R09222, EC 3.1.1.45). Catalysed by carboxymethylenebutenolidase: GDI3255.
  Ethanol <=> Acetaldehyde. Ethanol + Ubiquinone <=> Acetaldehyde + Ubiquinol (R09479, EC 1.1.5.5). Catalysed by alcohol dehydrogenase (quinone), dehydrogenase subunit: adhA (GDI2040); alcohol dehydrogenase (quinone), cytochrome c subunit: GDI0856, adhB (GDI2041).
  1D-chiro-Inositol <=> 1-Keto-D-chiro-inositol. 1D-chiro-Inositol + NAD+ <=> 1-Keto-D-chiro-inositol + NADH + H+ (R09951, EC 1.1.1.369). Catalysed by myo-inositol 2-dehydrogenase / D-chiro-inositol 1-dehydrogenase: idhA.
  Epiandrosterone <=> 5alpha-Androstane-3,17-dione. Epiandrosterone + NAD+ <=> 5alpha-Androstane-3,17-dione + NADH + H+ (R09956, EC 1.1.1.51). Catalysed by 3(or 17)beta-hydroxysteroid dehydrogenase: GDI2584.
  Dehydroepiandrosterone <=> 5-Androstene-3,17-dione. Dehydroepiandrosterone + NAD+ <=> 5-Androstene-3,17-dione + NADH + H+ (R09957, EC 1.1.1.51). Catalysed by 3(or 17)beta-hydroxysteroid dehydrogenase: GDI2584.
  Oxamate <=> Ammonia + Oxalate. Oxamate + H2O <=> Oxalate + Ammonia (R11617, EC 3.5.1.126). Catalysed by oxamate amidohydrolase: ggt (GDI1996).
  beta-L-Fucopyranose <=> L-Fucono-1,5-lactone. beta-L-Fucopyranose + NADP+ <=> L-Fucono-1,5-lactone + NADPH + H+ (R13105, EC 1.1.1.435). Catalysed by L-fucose dehydrogenase: GDI2664.

## Other genes on the map
  fucU_or_rbsD (GDI2663): Fucose operon fucU protein [K02431; EC 5.1.3.29]
  fxdB (GDI2370): putative 2Fe-2S ferredoxin [K04755]

## Modules complete in this genome
  Pentose phosphate pathway (Pentose phosphate cycle) (M00004)
  Pentose phosphate pathway, oxidative phase, glucose-6P => ribulose-5P (M00006)
  Pentose phosphate pathway, non-oxidative phase, fructose-6P => ribose-5P (M00007)
  Phosphate acetyltransferase-acetate kinase pathway, acetyl-CoA => acetate (M00579)
  CAM (Crassulacean acid metabolism), light (M00169)
  Nitrogen fixation, nitrogen => ammonia (M00175)
